One subsystem of Path2Models BMID000000142687, a genome-scale metabolic model of Streptococcus equi subsp. zooepidemicus (strain ATCC 35246 / C74-63): 1 reaction and 4 genes.
The model assigns no subsystems; reactions are grouped by the KEGG pathway of their KEGG reaction, so a group may be only a fragment of its pathway. Arrows are two-way because the pipeline did not curate directions.

reaction | equation | compartment | EC | gene rule | PMID
Acetyl-CoA:carbon-dioxide ligase (ADP-forming) | H(+) + malonyl-CoA(5-) + ADP + phosphate <-> acetyl-CoA(4-) + ATP + bicarbonate | intracellular | 6.4.1.2 | SeseC_00483 or SeseC_00485 or SeseC_00486 or SeseC_00487 | -

Subsystem: Aflatoxin biosynthesis